One subsystem of EMBL GEMs Campylobacter upsaliensis DSM 5365, a genome-scale metabolic model of Campylobacter upsaliensis DSM 5365: 20 reactions and 7 genes.
The model file names no subsystems; reactions are grouped by the subsystem or pathway that their identifiers have in BiGG, VMH, KEGG or MetaCyc, so a group may be only a fragment of its pathway.

1. Calcium / sodium antiporter (1:1)
   Calcium [cytosol] + Sodium [periplasm] <=> Sodium [cytosol] + Calcium [periplasm]

2. Chloride transport out via proton antiport (2:1) (periplasm)
   H+ [cytosol] + 2 Chloride [periplasm] => 2 Chloride [cytosol] + H+ [periplasm]

3. Cobalt (Co+2) transport out via proton antiport (periplasm)
   Co2+ [cytosol] + H+ [periplasm] => H+ [cytosol] + Co2+ [periplasm]
   Genes: WP_027303992.1 or WP_027304784.1

4. Cuprous Oxidase (Cu+1), EC 1.16.3
   4 Cu+ + 4 H+ + O2 => 4 Cu2+ + 2 H2O  (periplasm)
   Genes: WP_027304533.1

5. Copper transport in via permease (no H+)
   Cu2+ [periplasm] => Cu2+ [cytosol]

6. Iron (Fe+2) transport out via proton antiport (periplasm)
   Fe2+ [cytosol] + H+ [periplasm] => H+ [cytosol] + Fe2+ [periplasm]
   Genes: WP_027303992.1

7. Ferroxidase, EC 1.16.3.1
   4 Fe2+ + 4 H+ + O2 => 4 Fe3+ + 2 H2O  (periplasm)
   Genes: WP_027304533.1

8. Potassium transport out via proton antiport (periplasm)
   Potassium [cytosol] + H+ [periplasm] => H+ [cytosol] + Potassium [periplasm]
   Genes: WP_027303987.1

9. Manganese (Mn+2) transport out via proton antiport (periplasm)
   Mn2+ [cytosol] + H+ [periplasm] => H+ [cytosol] + Mn2+ [periplasm]
   Genes: WP_027303992.1 or WP_027304784.1

10. Molybdate transport via ABC system (periplasm), EC 3.6.3.29
   ATP [cytosol] + H2O [cytosol] + Molybdate [periplasm] => ADP [cytosol] + H+ [cytosol] + Molybdate [cytosol] + Phosphate [cytosol]
   Genes: WP_027303954.1 and WP_027303957.1

11. Sodium proton antiporter (H:NA is 2) (periplasm)
   Sodium [cytosol] + 2 H+ [periplasm] => 2 H+ [cytosol] + Sodium [periplasm]
   Genes: WP_027304312.1

12. Ammonia reversible transport (periplasm)
   Ammonium [periplasm] <=> Ammonium [cytosol]
   Genes: none (spontaneous)

13. Nickle (Ni+2) transport out via proton antiport (periplasm)
   Nickel [cytosol] + H+ [periplasm] => H+ [cytosol] + Nickel [periplasm]
   Genes: WP_027303992.1 or WP_027304784.1

14. Nitrate transport in via nitrite antiport (periplasm)
   Nitrite [cytosol] + Nitrate [periplasm] => Nitrate [cytosol] + Nitrite [periplasm]

15. O2 transport via diffusion (periplasm)
   O2 [periplasm] <=> O2 [cytosol]
   Genes: none (spontaneous)

16. Sulfate transport via ABC system (periplasm), EC 3.6.3.25
   ATP [cytosol] + H2O [cytosol] + Sulfate [periplasm] => ADP [cytosol] + H+ [cytosol] + Phosphate [cytosol] + Sulfate [cytosol]

17. Cadmium (Cd+2) transport out via proton antiport (periplasm)
   Cadmium [cytosol] + H+ [periplasm] => H+ [cytosol] + Cadmium [periplasm]
   Genes: WP_027303992.1 or WP_027304784.1

18. Cadmium (+2) transport in via permease (no H+)
   Cadmium [periplasm] => Cadmium [cytosol]

19. Zinc (Zn+2) transport out via proton antiport (periplasm)
   Zinc [cytosol] + H+ [periplasm] => H+ [cytosol] + Zinc [periplasm]
   Genes: WP_027303992.1 or WP_027304784.1

20. Zinc transport in via permease (no H+)
   Zinc [periplasm] => Zinc [cytosol]

Subsystem: Inorganic Ion Transport and Metabolism